One subsystem of KBase model GCF_000092845.1, a genome-scale metabolic model of Brachyspira murdochii DSM 12563: 4 reactions and 5 genes.
The model file names no subsystems; reactions are grouped by the subsystem or pathway that their identifiers have in BiGG, VMH, KEGG or MetaCyc, so a group may be only a fragment of its pathway.

reaction | equation | compartment | EC | gene rule | PMID
NADH dehydrogenase (menaquinone-8 & 0 protons) | NADH + H+ + Menaquinone 8 → NAD + Menaquinol 8 | cytosol | 1.6.5.3 | BMUR_RS06765 and BMUR_RS03925 | -
quinone reductase | NADH + H+ + 2-Demethylmenaquinone 8 ⇌ NAD + 2-Demethylmenaquinol 8 | cytosol | 1.6.5.2, 1.6.5.3 | BMUR_RS06765 and BMUR_RS03925 | -
lactate oxidation | L-Lactate + Ubiquinone-8 → Pyruvate + Ubiquinol-8 | cytosol | 1.1.2.3 | BMUR_RS11620 and BMUR_RS13695 and BMUR_RS07540 | -
L-Lactate dehydrogenase (menaquinone) | L-Lactate + Menaquinone 8 → Pyruvate + Menaquinol 8 | cytosol | 1.1.2.3 | BMUR_RS11620 and BMUR_RS13695 and BMUR_RS07540 | -

Subsystem: Oxidative Phosphorylation